Path2Models BMID000000141408: Pyruvate metabolism
Organism: Thioalkalimicrobium cyclicum (strain DSM 14477 / JCM 11371 / ALM1)
24 reactions and 27 genes.
The model assigns no subsystems; reactions are grouped by the KEGG pathway of their KEGG reaction, so a group may be only a fragment of its pathway. Arrows are two-way because the pipeline did not curate directions.

1. (R)-S-Lactoylglutathione methylglyoxal-lyase (isomerizing), EC 4.4.1.5
   methylglyoxal + glutathione ⇌ (R)-S-lactoylglutathionate(1-)  (intracellular)
   Genes: Thicy_0442
   KEGG R02530

2. (R)-S-Lactoylglutathione hydrolase, EC 3.1.2.6
   H(+) + (R)-lactate + glutathione ⇌ (R)-S-lactoylglutathionate(1-) + H2O  (intracellular)
   Genes: Thicy_0687
   KEGG R01736

3. ATP:acetate adenylyltransferase, EC 6.2.1.1
   H(+) + acetate + ATP ⇌ diphosphate(3-) + acetyl AMP  (intracellular)
   Genes: Thicy_0872
   KEGG R00316

4. acetyl adenylate:CoA acetyltransferase, EC 6.2.1.1
   H(+) + AMP + acetyl-CoA(4-) ⇌ CoA + acetyl AMP  (intracellular)
   Genes: Thicy_0872
   KEGG R00236

5. Acetyl-CoA:carbon-dioxide ligase (ADP-forming), EC 6.4.1.2
   H(+) + malonyl-CoA(5-) + ADP + phosphate ⇌ acetyl-CoA(4-) + ATP + bicarbonate  (intracellular)
   Genes: Thicy_0395 or Thicy_0396 or Thicy_0625 or Thicy_0707
   KEGG R00742

6. acetyl-CoA:enzyme N6-(dihydrolipoyl)lysine S-acetyltransferase, EC 2.3.1.12
   dihydrolipoylprotein + acetyl-CoA(4-) ⇌ CoA + [Dihydrolipoyllysine-residue acetyltransferase] S-acetyldihydrolipoyllysine  (intracellular)
   Genes: Thicy_0700 or Thicy_0699 or Thicy_0701 or Thicy_1236
   KEGG R02569

7. R03270, EC 1.2.4.1
   H(+) + [Dihydrolipoyllysine-residue acetyltransferase] S-acetyldihydrolipoyllysine + Thiamine diphosphate ⇌ 2-Hydroxyethyl-ThPP + Enzyme N6-(lipoyl)lysine  (intracellular)
   Genes: Thicy_0699 or Thicy_0700 or Thicy_0701 or Thicy_1236
   KEGG R03270

8. pyruvate:thiamin diphosphate acetaldehydetransferase (decarboxylating), EC 1.2.4.1, 2.2.1.6, 4.1.1.1
   H(+) + H(+) + pyruvate + Thiamine diphosphate ⇌ CO(2) + 2-Hydroxyethyl-ThPP  (intracellular)
   Genes: Thicy_0699 or Thicy_0249 or Thicy_0250 or Thicy_1179 or Thicy_1658 or Thicy_0700 or Thicy_0701 or Thicy_1236
   KEGG R00014

9. phosphate:oxaloacetate carboxy-lyase (adding phosphate;phosphoenolpyruvate-forming), EC 4.1.1.31
   H(+) + oxaloacetate + phosphate ⇌ CO(2) + H2O + phosphoenolpyruvate  (intracellular)
   Genes: Thicy_1240
   KEGG R00345

10. pyruvate:ferredoxin 2-oxidoreductase (CoA-acetylating), EC 1.2.7.-, 1.2.7.1
   H(+) + CO(2) + reduced ferredoxin + acetyl-CoA(4-) ⇌ CoA + oxidized ferredoxin + pyruvate  (intracellular)
   Genes: Thicy_0699 or Thicy_0700 or Thicy_0701 or Thicy_1236
   KEGG R01196

11. ATP:pyruvate 2-O-phosphotransferase, EC 2.7.1.40
   pyruvate + ATP ⇌ H(+) + ADP + phosphoenolpyruvate  (intracellular)
   Genes: Thicy_0091 or Thicy_0234 or Thicy_1283
   KEGG R00200

12. ATP:pyruvate,water phosphotransferase, EC 2.7.9.2
   H2O + pyruvate + ATP ⇌ 2 H(+) + AMP + phosphoenolpyruvate + phosphate  (intracellular)
   Genes: Thicy_1283 or Thicy_0091
   KEGG R00199

13. NTP:pyruvate O2-phosphotransferase, EC 2.7.1.40
   pyruvate + ribonucleoside triphosphate ⇌ ribonucleoside diphosphate + phosphoenolpyruvate  (intracellular)
   Genes: Thicy_0091 or Thicy_1283
   KEGG R02320

14. ATP:oxaloacetate carboxy-lyase (transphosphorylating;phosphoenolpyruvate-forming), EC 4.1.1.49
   CO(2) + ADP + phosphoenolpyruvate ⇌ ATP + oxaloacetate  (intracellular)
   Genes: Thicy_1240
   KEGG R00341

15. (S)-Malate:(acceptor) oxidoreductase, EC 1.1.5.4, 1.1.99.16
   H(+) + FAD + (S)-malate ⇌ H(+) + FADH2 + oxaloacetate  (intracellular)
   Genes: Thicy_0340
   KEGG R01257

16. GTP:oxaloacetate carboxy-lyase (adding GTP;phosphoenolpyruvate-forming), EC 4.1.1.32
   H(+) + oxaloacetate + GTP ⇌ CO(2) + GDP(2-) + phosphoenolpyruvate  (intracellular)
   Genes: Thicy_1240
   KEGG R00431

17. ITP:oxaloacetate carboxy-lyase (adding ITP; phosphoenolpyruvate-forming), EC 4.1.1.32, 4.1.1.49
   H(+) + CO(2) + phosphoenolpyruvate + IDP ⇌ ITP(3-) + oxaloacetate  (intracellular)
   Genes: Thicy_1240
   KEGG R00726

18. (R)-Lactate:NAD+ oxidoreductase, EC 1.1.1.28
   H(+) + NADH(2-) + pyruvate ⇌ (R)-lactate + NAD(+)  (intracellular)
   Genes: Thicy_1457
   KEGG R00704

19. enzyme N6-(dihydrolipoyl)lysine:NAD+ oxidoreductase, EC 1.8.1.4
   H(+) + NADH(2-) + Enzyme N6-(lipoyl)lysine ⇌ dihydrolipoylprotein + NAD(+)  (intracellular)
   Genes: Thicy_0701 or Thicy_1236 or Thicy_0699 or Thicy_0700
   KEGG R07618

20. Acetyl-CoA:formate C-acetyltransferase, EC 1.97.1.4, 2.3.1.54
   CoA + pyruvate ⇌ acetyl-CoA(4-) + formate  (intracellular)
   Genes: Thicy_0699 or Thicy_0700 or Thicy_0701 or Thicy_1236
   KEGG R00212

21. acetyl-CoA:3-methyl-2-oxobutanoate C-acetyltransferase (thioester-hydrolysing, carboxymethyl-forming), EC 2.3.3.13, 4.1.3.12
   H2O + acetyl-CoA(4-) + 3-methyl-2-oxobutanoate ⇌ H(+) + CoA + (2S)-2-isopropylmalate(2-)  (intracellular)
   Genes: Thicy_0226
   KEGG R01213

22. Acetate:CoA ligase (ADP-forming), EC 6.2.1.13
   CoA + acetate + ATP ⇌ acetyl-CoA(4-) + ADP + phosphate  (intracellular)
   Genes: Thicy_0872
   KEGG R00229

23. Succinate:ubiquinone oxidoreductase, EC 1.3.5.1
   succinate(2-) + Ubiquinone ⇌ Ubiquinol + fumarate(2-)  (intracellular)
   Genes: Thicy_0875 or Thicy_0876 or Thicy_0877 or Thicy_0878
   KEGG R02164

24. (S)-malate hydro-lyase (fumarate-forming), EC 4.2.1.2
   H2O + fumarate(2-) ⇌ (S)-malate  (intracellular)
   Genes: Thicy_1047
   KEGG R01082

Genes: Thicy_0699, Thicy_0249, Thicy_0250, Thicy_1179, Thicy_1658, Thicy_0700, Thicy_0701, Thicy_1236, Thicy_0091, Thicy_0234, Thicy_1283, Thicy_1047, Thicy_0226, Thicy_1240, Thicy_0442, Thicy_1457, Thicy_0687, Thicy_0340, Thicy_0872, Thicy_0395, Thicy_0396, Thicy_0625, Thicy_0707, Thicy_0875, Thicy_0876, Thicy_0877, Thicy_0878